One subsystem of iAB_RBC_283 (z-haiman/iRBC_GEM), a genome-scale metabolic model of an organism or community that the file does not name: 18 reactions and 7 genes.
The model file names no subsystems; reactions are grouped by the subsystem or pathway that their identifiers have in BiGG, VMH, KEGG or MetaCyc, so a group may be only a fragment of its pathway.

1. Ethanolamine phosphotransferase (C16:0,C16:0)
   CDPethanolamine + Diacylglycerol (homo sapiens, C16:0, C16:0) -> CMP + H+ + Phosphatidylethanolamine (homo sapiens, C16:0, C16:0)  (cytosol)
   Genes: CEPT1

2. Ethanolamine phosphotransferase (C18:1,C18:2)
   CDPethanolamine + Diacylglycerol (homo sapiens, C18:1, C18:2) -> CMP + H+ + Phosphatidylethanolamine (homo sapiens, C18:1, C18:2)  (cytosol)
   Genes: CEPT1

3. Choline phosphotransferase (C16:0, C16:0)
   CDPcholine + Diacylglycerol (homo sapiens, C16:0, C16:0) -> CMP + H+ + Phosphatidylcholine (homo sapiens, C16:0, C16:0)  (cytosol)
   Genes: CEPT1 or CHPT1

4. Phospholipase A2 (C16:0,C16:0)
   H2O + Phosphatidylcholine (homo sapiens, C16:0, C16:0) -> H+ + Hexadecanoate (n-C16:0) + Lysophosphatidylcholine (homo sapiens, C16:0) cytosol  (cytosol)
   Genes: PLA2G2A or PLA2G6 or PLA2G6

5. Lysophospholipase (C16:0)
   H2O + Lysophosphatidylcholine (homo sapiens, C16:0) cytosol -> Sn-Glycero-3-phosphocholine + H+ + Hexadecanoate (n-C16:0)  (cytosol)
   Genes: CLC or PLA2G4A or LGALS13

6. Choline phosphotransferase (C16:0, C18:1)
   CDPcholine + Diacylglycerol (homo sapiens, C16:0, C18:1) cytosol -> CMP + H+ + Phosphatidylcholine (homo sapiens, C16:0, C18:1) cytosol  (cytosol)
   Genes: CEPT1 or CHPT1

7. Phospholipase A2 (C16:0,C18:1)
   H2O + Phosphatidylcholine (homo sapiens, C16:0, C18:1) cytosol -> H+ + Lysophosphatidylcholine (homo sapiens, C16:0) cytosol + Octadecenoate (n-C18:1)  (cytosol)
   Genes: PLA2G2A or PLA2G6 or PLA2G6

8. Choline phosphotransferase (C16:0, C18:2)
   CDPcholine + Diacylglycerol (homo sapiens, C16:0, C18:2) -> CMP + H+ + Phosphatidylcholine (homo sapiens, C16:0, C18:2)  (cytosol)
   Genes: CEPT1 or CHPT1

9. Phospholipase A2 (C16:0,C18:2)
   H2O + Phosphatidylcholine (homo sapiens, C16:0, C18:2) -> H+ + Linoleic acid (all cis C18:2) n-6 + Lysophosphatidylcholine (homo sapiens, C16:0) cytosol  (cytosol)
   Genes: PLA2G2A or PLA2G6 or PLA2G6

10. Choline phosphotransferase (C18:1, C18:1)
   CDPcholine + Diacylglycerol (homo sapiens, C18:1, C18:1) -> CMP + H+ + Phosphatidylcholine (homo sapiens, C18:1, C18:1)  (cytosol)
   Genes: CEPT1 or CHPT1

11. Phospholipase A2 (C18:1,C18:1)
   H2O + Phosphatidylcholine (homo sapiens, C18:1, C18:1) -> H+ + Lysophosphatidylcholine (homo sapiens, C18:1) + Octadecenoate (n-C18:1)  (cytosol)
   Genes: PLA2G2A or PLA2G6 or PLA2G6

12. Lysophospholipase (C18:1)
   H2O + Lysophosphatidylcholine (homo sapiens, C18:1) -> Sn-Glycero-3-phosphocholine + H+ + Octadecenoate (n-C18:1)  (cytosol)
   Genes: CLC or PLA2G4A or LGALS13

13. Lysophospholipase (C18:w)
   H2O + Lysophosphatidylcholine (homo sapiens, C18:2) -> Sn-Glycero-3-phosphocholine + H+ + Linoleic acid (all cis C18:2) n-6  (cytosol)
   Genes: CLC or PLA2G4A or LGALS13

14. Choline phosphotransferase (C18:1, C18:2)
   CDPcholine + Diacylglycerol (homo sapiens, C18:1, C18:2) -> CMP + H+ + Phosphatidylcholine (homo sapiens, C18:1, C18:2)  (cytosol)
   Genes: CEPT1 or CHPT1

15. Phospholipase A2 (C18:1,C18:2)
   H2O + Phosphatidylcholine (homo sapiens, C18:1, C18:2) -> H+ + Linoleic acid (all cis C18:2) n-6 + Lysophosphatidylcholine (homo sapiens, C18:1)  (cytosol)
   Genes: PLA2G2A or PLA2G6 or PLA2G6

16. Ethanolamine phosphotransferase (C16:0,C18:1)
   CDPethanolamine + Diacylglycerol (homo sapiens, C16:0, C18:1) cytosol -> CMP + H+ + Phosphatidylethanolamine (homo sapiens, C16:0, C18:1)  (cytosol)
   Genes: CEPT1

17. Ethanolamine phosphotransferase (C16:0,C18:2)
   CDPethanolamine + Diacylglycerol (homo sapiens, C16:0, C18:2) -> CMP + H+ + Phosphatidylethanolamine (homo sapiens, C16:0, C18:2)  (cytosol)
   Genes: CEPT1

18. Ethanolamine phosphotransferase (C18:1,C18:1)
   CDPethanolamine + Diacylglycerol (homo sapiens, C18:1, C18:1) -> CMP + H+ + Phosphatidylethanolamine (homo sapiens, C18:1, C18:1)  (cytosol)
   Genes: CEPT1

Genes: CEPT1, PLA2G2A, PLA2G6, CHPT1, CLC, PLA2G4A, LGALS13

Subsystem: Expanded Phospholipid metabolism